# Vancomycin resistance - Pseudomonas putida BIRD-1
KEGG pathway ppb01502
Organism: Pseudomonas putida BIRD-1 (Prokaryotes > Bacteria > other Gammaproteobacteria > Pseudomonas)
Derived from the reference map by orthology, which does not show that the pathway is active here.
Class: Human Diseases > Drug resistance: antimicrobial

## Genes
ddl (PPUBIRD1_4224): Ddl [K01921; EC 6.3.2.4]
dadX (PPUBIRD1_5063): DadX [K01775; EC 5.1.1.1]
PPUBIRD1_4230: UDP-N-acetylmuramoylalanyl-D-glutamyl-2,6-diaminopimelate--D-alanyl-D-alanyl ligase [K01929; EC 6.3.2.10]
mraY (PPUBIRD1_4229): MraY [K01000; EC 2.7.8.13]
murG (PPUBIRD1_4226): MurG [K02563; EC 2.4.1.227]
